1249654.3 (emmamglass/PATHGENN): Purine metabolism
Organism: Ehrlichia chaffeensis str. Osceola
46 reactions and 33 genes.
The model file names no subsystems; reactions are grouped by the subsystem or pathway that their identifiers have in BiGG, VMH, KEGG or MetaCyc, so a group may be only a fragment of its pathway.
Gene identifiers with a prefix, such as tha:TAM4_325, appear to be sequence matches in KEGG and can belong to other species.

reaction | equation | compartment | EC | gene rule | PMID
APS:ATP adenylyltransferase | APS + ATP → Sulfate + AppppA + H+ | cytosol | 2.7.7.53 | tha:TAM4_325 | -
ADP:ATP adenylyltransferase | ATP + ADP → Phosphate + H+ + AppppA | cytosol | 2.7.7.53 | tha:TAM4_325 | -
Dgmp Phosphotransferase | dGMP + ATP + H+ ⇌ dGDP + ADP | cytosol | 2.7.4.12, 2.7.4.8 | ech:ECH_0322 | -
2'-Deoxyguanosine 5'-diphosphate:oxidized-thioredoxin | GDP + trdrd ⇌ H2O + dGDP + trdox | cytosol | 1.17.4.1 | ech:ECH_0459 or ech:ECH_0766 | -
Dgdp Phosphotransferase | ATP + dGDP ⇌ ADP + dGTP | cytosol | 2.7.4.6 | ech:ECH_1117 | -
dGTP triphosphohydrolase | dGTP + H2O ⇌ Triphosphate + Deoxyguanosine + H+ | cytosol | 3.1.5.1 | ech:ECH_0688 | -
2'-Deoxyadenosine 5'-diphosphate:oxidized-thioredoxin | ADP + trdrd ⇌ dADP + H2O + trdox | cytosol | 1.17.4.1 | ech:ECH_0459 or ech:ECH_0766 | -
Dadp Phosphotransferase | ATP + dADP ⇌ dATP + ADP | cytosol | 2.7.4.6 | ech:ECH_1117 | -
Atp:Damp Phosphotransferase | ATP + H+ + dAMP ⇌ ADP + dADP | cytosol | 2.7.4.11, 2.7.4.3 | echa:ECHHL_0368 | -
Sulfate Adenylyltransferase | PPi + APS → ATP + Sulfate | cytosol | 2.7.7.4 | star:G3545_22785 or cdq:BOQ54_18705 or taz:TREAZ_1731 or rpe:RPE_1761 | -
Adenylylsulfate Kinase | ATP + APS ⇌ 3-phosphoadenylylsulfate + ADP + H+ | cytosol | 2.7.1.25 | star:G3545_22785 or cdq:BOQ54_18705 or taz:TREAZ_1731 or rpe:RPE_1761 | -
Guanine Deaminase | Guanine + H2O + H+ → XAN + NH3 | cytosol | 3.5.4.3 | rru:Rru_A0650 | -
Phosphoribosylaminoimidazole-Succinocarboxamide Synthetase | 5'-Phosphoribosyl-4-carboxy-5-aminoimidazole + ATP + L-Aspartate → SAICAR + ADP + Phosphate + 2 H+ | cytosol | 6.3.2.6 | ech:ECH_0290 | -
6-N-(1,2-Dicarboxyethyl)Amp Amp-Lyase | SAICAR ⇌ Fumarate + AICAR | cytosol | 4.3.2.2 | echj:ECHJAX_0295 | -
6-N-(1,2-dicarboxyethyl)AMP AMP-lyase | Adenylosuccinate ⇌ AMP + Fumarate | cytosol | 4.3.2.2 | echj:ECHJAX_0295 | -
10-Formyltetrahydrofolate:5'-phosphoribosyl-5-amino-4- | 10-Formyltetrahydrofolate + AICAR ⇌ FAICAR + Tetrahydrofolate | cytosol | 2.1.2.3 | echs:ECHOSC_0103 | -
Phosphoribosylglycinamide Formyltransferase | 10-Formyltetrahydrofolate + GAR ⇌ H+ + Tetrahydrofolate + N-Formyl-GAR | cytosol | 2.1.2.2 | echj:ECHJAX_0744 | -
Phosphoribosylformylglycinamidine Synthase | N-Formyl-GAR + H2O + ATP + L-Glutamine → ADP + Phosphate + L-Glutamate + H+ + 5'-Phosphoribosylformylglycinamidine | cytosol | 6.3.5.3 | tnr:Thena_1233 | -
Phosphoribosylformylglycinamidine Cyclo-Ligase | 5'-Phosphoribosylformylglycinamidine + ATP ⇌ AIR + ADP + Phosphate + H+ | cytosol | 6.3.3.1 | ech:ECH_0342 or clt:CM240_2724 or kbs:EPA93_31380 | -
5-Amino-1-(5-Phospho-D-Ribosyl)Imidazole:Carbon-Dioxide Ligase (Adp-Forming) | ATP + H2CO3 + AIR → 5-phosphoribosyl-5-carboxyaminoimidazole + ADP + Phosphate + 2 H+ | cytosol | 6.3.4.18 | echs:ECHOSC_0140 | -
1-(5-Phospho-D-ribosyl)-5-amino-4-imidazolecarboxylate carboxy-lyase | 5'-Phosphoribosyl-4-carboxy-5-aminoimidazole + H+ ⇌ CO2 + AIR | cytosol | 4.1.1.21 | - | -
IMP 1,2-hydrolase (decyclizing) | FAICAR → IMP + H2O | cytosol | 2.1.2.3, 3.5.4.10 | echs:ECHOSC_0103 | -
IMP dehydrogenase | H2O + NAD + IMP ⇌ NADH + H+ + XMP | cytosol | 1.1.1.205 | mru:mru_1208 or echa:ECHHL_0189 | -
Gmp Synthetase | NH3 + XMP + ATP → PPi + AMP + GMP + 3 H+ | cytosol | 6.3.4.1, 6.3.5.2 | ech:ECH_0123 | -
Guanylate Kinase | ATP + H+ + GMP ⇌ GDP + ADP | cytosol | 2.7.4.8 | ech:ECH_0322 | -
5'-AMP nucleotidase | H2O + GMP ⇌ Guanosine + Phosphate | cytosol | 3.1.3.5 | ech:ECH_0791 | -
GMP synthase | H2O + ATP + L-Glutamine + XMP → PPi + AMP + L-Glutamate + 3 H+ + GMP | cytosol | 6.3.5.2 | ech:ECH_0123 | -
Xanthosine 5'-Phosphate Phosphohydrolase | H2O + XMP → Xanthosine + Phosphate | cytosol | 3.1.3.5 | ech:ECH_0791 | -
5'-AMP nucleotidase | H2O + IMP ⇌ Inosine + Phosphate | cytosol | 3.1.3.5, 3.1.3.99 | ech:ECH_0791 | -
ADENYLOSUCCINATE-SYNTHASE-RXN | GTP + L-Aspartate + IMP → Adenylosuccinate + Phosphate + GDP + 2 H+ | cytosol | 6.3.4.4 | ech:ECH_0461 | -
Guanosine-5'-Triphosphate,3'-Diphosphate Pyrophosphatase | Guanosine 5'-triphosphate,3'-diphosphate + H2O → Guanosine 3',5'-bis(diphosphate) + Phosphate + H+ | cytosol | 3.6.1.11, 3.6.1.40 | top:TOPB45_0837 | -
5'-Nucleotidase | H2O + AMP → Adenosine + Phosphate | cytosol | 3.1.3.5 | ech:ECH_0791 | -
2'-Deoxyguanosine 5'-monophosphate phosphohydrolase | H2O + dGMP → Deoxyguanosine + Phosphate | cytosol | 3.1.3.5 | ech:ECH_0791 | -
2'-Deoxyadenosine 5'-monophosphate phosphohydrolase | dAMP + H2O → Deoxyadenosine + Phosphate | cytosol | 3.1.3.5 | ech:ECH_0791 | -
3.6.4.9-RXN | H2O + ATP → ADP + Phosphate + H+ | cytosol | 3.6.1.15, 3.6.1.3, 3.6.1.5 | ges:VT84_08615 | -
Adenylate Cyclase, Nucleus | ATP → cAMP + PPi + H+ | cytosol | 4.6.1.1 | lep:Lepto7376_4199 or rhl:LPU83_pLPU83d0820 | -
Guanylate Cyclase, Nucleus | GTP → cGMP + PPi + H+ | cytosol | 4.6.1.1, 4.6.1.2 | lep:Lepto7376_4199 or rhl:LPU83_pLPU83d0820 | -
ATP:IDP phosphotransferase | IDP + ATP ⇌ ITP + ADP | cytosol | 2.7.4.6 | ech:ECH_1117 | -
ATP:ADP phosphatransferase | → | several | - | ech:ECH_1117 | - Closed in the default model.
Gdp Phosphotransferase | ATP + GDP ⇌ ADP + GTP | cytosol | 2.7.4.6 | ech:ECH_1117 | -
Atp:Didp Phosphotransferase | dIDP + ATP ⇌ dITP + ADP | cytosol | 2.7.4.6 | ech:ECH_1117 | -
Glutamine Ribosylpyrophosphate 5-Phosphate Amidotransferase | H2O + L-Glutamine + PRPP → PPi + L-Glutamate + H+ + 5-Phosphoribosylamine | cytosol | 2.4.2.14 | ech:ECH_0139 | -
Phosphoribosylglycinamide Synthetase | 5-Phosphoribosylamine + ATP + Glycine → GAR + ADP + Phosphate + H+ | cytosol | 6.3.4.13 | ech:ECH_1006 | -
Adenylokinase | ATP + AMP + H+ ⇌ 2 ADP | cytosol | 2.7.4.3 | echa:ECHHL_0368 | -
5-carboxyamino-1-(5-phospho-D-ribosyl)imidazole carboxymutase | 5'-Phosphoribosyl-4-carboxy-5-aminoimidazole → H+ + 5-phosphoribosyl-5-carboxyaminoimidazole | cytosol | 5.4.99.18 | ech:ECH_0160 | -
Ribose-5-phosphate:ammonia ligase (ADP-forming) | ATP + NH3 + alpha-D-Ribose 5-phosphate → ADP + Phosphate + H+ + 5-Phosphoribosylamine | cytosol | 6.3.4.7 | - | -

Genes: ech:ECH_0123, tha:TAM4_325, ech:ECH_0342, clt:CM240_2724, kbs:EPA93_31380, ech:ECH_0322, star:G3545_22785, cdq:BOQ54_18705, taz:TREAZ_1731, rpe:RPE_1761, tnr:Thena_1233, rru:Rru_A0650, ech:ECH_0290, echs:ECHOSC_0103, ech:ECH_0459, ech:ECH_0766, ech:ECH_1006, mru:mru_1208, echa:ECHHL_0189, top:TOPB45_0837, ech:ECH_0791, ech:ECH_0688, ges:VT84_08615, lep:Lepto7376_4199, rhl:LPU83_pLPU83d0820, ech:ECH_1117, echs:ECHOSC_0140, ech:ECH_0139, ech:ECH_0461, echj:ECHJAX_0295, echj:ECHJAX_0744, echa:ECHHL_0368, ech:ECH_0160